filtered-Reactions.tbl (DriesClose/Validation-PaRMMoSaHN): benzoyl-CoA biosynthesis
Organism: an organism or community that the file does not name
38 reactions and 6 genes.

- CoA + 3-Oxoadipyl-CoA -> Acetyl-CoA + Succinyl-CoA in the cytosol. Succinyl-CoA:acetyl-CoA C-acyltransferase (EC 2.3.1.9, 2.3.1.16), encoded by NOEMGP_10645 or NOEMGP_14215 or NOEMGP_15040. KEGG R00829; MetaNetX MNXR94967.
- Acetyl-CoA + Propionyl-CoA <-> CoA + 2-Methylacetoacetyl-CoA in the cytosol. acetyl-CoA:propanoyl-CoA 2-C-acetyltransferase (EC 2.3.1.9, 2.3.1.16), encoded by NOEMGP_10645 or NOEMGP_14215 or NOEMGP_15040. KEGG R00927; MetaNetX MNXR95195.
- Acetyl-CoA + Butyryl-CoA <-> CoA + 3-Oxohexanoyl-CoA in the cytosol. butanoyl-CoA:acetyl-CoA C-butanoyltransferase (EC 2.3.1.9, 2.3.1.16), encoded by NOEMGP_10645 or NOEMGP_14215 or NOEMGP_15040. KEGG R01177; MetaNetX MNXR95196.
- NAD + (S)-Hydroxyhexanoyl-CoA <-> H+ + NADH + 3-Oxohexanoyl-CoA in the cytosol. (S)-Hydroxyhexanoyl-CoA:NAD+ oxidoreductase (EC 1.1.1.35), encoded by NOEMGP_10635 or NOEMGP_14205 or NOEMGP_15045. KEGG R04748; MetaNetX MNXR100543.
- Acetyl-CoA + Octanoyl-CoA <-> CoA + 3-Oxodecanoyl-CoA in the cytosol. Octanoyl-CoA:acetyl-CoA C-acyltransferase (EC 2.3.1.9, 2.3.1.16), encoded by NOEMGP_10645 or NOEMGP_14215 or NOEMGP_15040. KEGG R03778; MetaNetX MNXR95198.
- NAD + (S)-Hydroxydecanoyl-CoA <-> H+ + NADH + 3-Oxodecanoyl-CoA in the cytosol. (S)-Hydroxydecanoyl-CoA:NAD+ oxidoreductase (EC 1.1.1.35), encoded by NOEMGP_10635 or NOEMGP_14205 or NOEMGP_15045. KEGG R04743; MetaNetX MNXR100545.
- Acetyl-CoA + Myristoyl-CoA <-> CoA + 3-Oxopalmitoyl-CoA in the cytosol. myristoyl-CoA:acetylCoA C-myristoyltransferase (EC 2.3.1.9, 2.3.1.16), encoded by NOEMGP_10645 or NOEMGP_14215 or NOEMGP_15040. KEGG R03991; MetaNetX MNXR95203.
- NAD + (S)-3-Hydroxyhexadecanoyl-CoA <-> H+ + NADH + 3-Oxopalmitoyl-CoA in the cytosol. (S)-3-Hydroxyhexadecanoyl-CoA:NAD+ oxidoreductase (EC 1.1.1.35), encoded by NOEMGP_10635 or NOEMGP_14205 or NOEMGP_15045. KEGG R04737; MetaNetX MNXR100548.
- Acetyl-CoA + Decanoyl-CoA <-> CoA + 3-Oxododecanoyl-CoA in the cytosol. Decanoyl-CoA:acetyl-CoA C-acyltransferase (EC 2.3.1.9, 2.3.1.16), encoded by NOEMGP_10645 or NOEMGP_14215 or NOEMGP_15040. KEGG R04742; MetaNetX MNXR95200.
- NAD + (S)-3-Hydroxydodecanoyl-CoA <-> H+ + NADH + 3-Oxododecanoyl-CoA in the cytosol. (S)-3-Hydroxydodecanoyl-CoA:NAD+ oxidoreductase (EC 1.1.1.35), encoded by NOEMGP_10635 or NOEMGP_14205 or NOEMGP_15045. KEGG R04741; MetaNetX MNXR100546.
- Acetyl-CoA + Hexanoyl-CoA <-> CoA + 3-Oxooctanoyl-CoA in the cytosol. Hexanoyl-CoA:acetyl-CoA C-acyltransferase (EC 2.3.1.9, 2.3.1.16), encoded by NOEMGP_10645 or NOEMGP_14215 or NOEMGP_15040. KEGG R04747; MetaNetX MNXR109092.
- NAD + (S)-Hydroxyoctanoyl-CoA <-> H+ + NADH + 3-Oxooctanoyl-CoA in the cytosol. (S)-Hydroxyoctanoyl-CoA:NAD+ oxidoreductase (EC 1.1.1.35), encoded by NOEMGP_10635 or NOEMGP_14205 or NOEMGP_15045. KEGG R04745; MetaNetX MNXR100544.
- CoA + Benzoyl acetyl-CoA <-> H+ + Acetyl-CoA + Benzoyl-CoA in the cytosol. rxn03796 (EC 2.3.1.9, 2.3.1.16), encoded by NOEMGP_10645 or NOEMGP_14215 or NOEMGP_15040. KEGG R05506; MetaNetX MNXR109642.
- Acetyl-CoA + Acyl-CoA <-> CoA + 3-Oxoacyl-CoA in the cytosol. Acyl-CoA:acetyl-CoA C-acyltransferase (EC 2.3.1.9, 2.3.1.16), encoded by NOEMGP_10645 or NOEMGP_14215 or NOEMGP_15040. KEGG R00391; MetaNetX MNXR100928.
- NAD + (S)-3-Hydroxyacyl-CoA <-> H+ + NADH + 3-Oxoacyl-CoA in the cytosol. (3S)-3-Hydroxyacyl-CoA:NAD+ oxidoreductase (EC 1.1.1.35), encoded by NOEMGP_10635 or NOEMGP_14205 or NOEMGP_15045. KEGG R01778; MetaNetX MNXR100551.
- Acetyl-CoA + Lauroyl-CoA <-> CoA + 3-Oxotetradecanoyl-CoA in the cytosol. Lauroyl-CoA:acetyl-CoA C-acyltransferase (EC 2.3.1.9, 2.3.1.16), encoded by NOEMGP_10645 or NOEMGP_14215 or NOEMGP_15040. KEGG R03858; MetaNetX MNXR95201.
- H+ + NADH + 3-Oxotetradecanoyl-CoA -> NAD + (S)-3-Hydroxytetradecanoyl-CoA in the cytosol. (S)-3-Hydroxytetradecanoyl-CoA:NAD+ oxidoreductase (EC 1.1.1.35), encoded by NOEMGP_10635 or NOEMGP_14205 or NOEMGP_15045. KEGG R04739; MetaNetX MNXR100547.
- Acetyl-CoA + OPC6-CoA <-> CoA + 3-Oxo-OPC8-CoA in the cytosol. rxn07681 (EC 2.3.1.9, 2.3.1.16), encoded by NOEMGP_10645 or NOEMGP_14215 or NOEMGP_15040. KEGG R07891; MetaNetX MNXR111474.
- NAD + 3-Hydroxy-OPC8-CoA <-> H+ + NADH + 3-Oxo-OPC8-CoA in the cytosol. rxn07680 (EC 1.1.1.35), encoded by NOEMGP_10635 or NOEMGP_14205 or NOEMGP_15045. KEGG R07890; MetaNetX MNXR111473.
- Acetyl-CoA + OPC4-CoA <-> CoA + 3-Oxo-OPC6-CoA in the cytosol. rxn07685 (EC 2.3.1.9, 2.3.1.16), encoded by NOEMGP_10645 or NOEMGP_14215 or NOEMGP_15040. KEGG R07895; MetaNetX MNXR111478.
- NAD + 3-Hydroxy-OPC6-CoA <-> H+ + NADH + 3-Oxo-OPC6-CoA in the cytosol. rxn07684 (EC 1.1.1.35), encoded by NOEMGP_10635 or NOEMGP_14205 or NOEMGP_15045. KEGG R07894; MetaNetX MNXR111477.
- Acetyl-CoA + (+)-7-Isojasmonic acid CoA <-> CoA + 3-Oxo-OPC4-CoA in the cytosol. rxn07689 (EC 2.3.1.9, 2.3.1.16), encoded by NOEMGP_10645 or NOEMGP_14215 or NOEMGP_15040. KEGG R07899; MetaNetX MNXR111482.
- NAD + 3-Hydroxy-OPC4-CoA <-> H+ + NADH + 3-Oxo-OPC4-CoA in the cytosol. rxn07688 (EC 1.1.1.35), encoded by NOEMGP_10635 or NOEMGP_14205 or NOEMGP_15045. KEGG R07898; MetaNetX MNXR111481.
- Acetyl-CoA + (4Z,7Z,10Z,13Z,16Z,19Z)-Docosahexaenoyl-CoA <-> CoA + (6Z,9Z,12Z,15Z,18Z,21Z)-3-Oxotetracosahexa-6,9,12,15,18,21-enoyl-CoA in the cytosol. rxn07727 (EC 2.3.1.9, 2.3.1.16), encoded by NOEMGP_10645 or NOEMGP_14215 or NOEMGP_15040. KEGG R07937; MetaNetX MNXR111520.
- Acetyl-CoA + (4Z,7Z,10Z,13Z,16Z)-Docosapentaenoyl-CoA <-> CoA + (6Z,9Z,12Z,15Z,18Z)-3-Oxotetracosapenta-6,9,12,15,18-enoyl-CoA in the cytosol. rxn07743 (EC 2.3.1.9, 2.3.1.16), encoded by NOEMGP_10645 or NOEMGP_14215 or NOEMGP_15040. KEGG R07953; MetaNetX MNXR111536.
- CoA + 7-Methyl-3-oxo-6-octenoyl-CoA <-> Acetyl-CoA + 5-Methylhex-4-enoyl-CoA in the cytosol. 7-methyl-3-oxo-6-octenoyl-CoA:acetyl-CoA C-acyltransferase (EC 2.3.1.9, 2.3.1.16), encoded by NOEMGP_10645 or NOEMGP_14215 or NOEMGP_15040. KEGG R08091; MetaNetX MNXR111670.
- CoA + 5-Methyl-3-oxo-4-hexenoyl-CoA <-> H+ + Acetyl-CoA + Dimethylacryloyl-CoA in the cytosol. 3-methylcrotonyl-CoA:acetyl-CoA C-acyltransferase (EC 2.3.1.9, 2.3.1.16), encoded by NOEMGP_10645 or NOEMGP_14215 or NOEMGP_15040. KEGG R08095; MetaNetX MNXR111674.
- NAD + (S)-3-Hydroxybutyryl-CoA <-> H+ + NADH + Acetoacetyl-CoA in the cytosol. (S)-3-Hydroxybutanoyl-CoA:NAD+ oxidoreductase (EC 1.1.1.35), encoded by NOEMGP_10635 or NOEMGP_14205 or NOEMGP_15045. KEGG R01975; MetaNetX MNXR100541.
- NAD + 3alpha,7alpha,24-Trihydroxy-5beta-cholestanoyl-CoA <-> H+ + NADH + 3alpha,7alpha-Dihydroxy-5beta-24-oxocholestanoyl-CoA in the cytosol. 3alpha,7alpha,24-trihydroxy-5beta-cholestanoyl-CoA:NAD+ oxidoreductase (EC 1.1.1.35), encoded by NOEMGP_10635 or NOEMGP_14205 or NOEMGP_15045. KEGG R04810; MetaNetX MNXR109134.
- CoA + 3alpha,7alpha-Dihydroxy-5beta-24-oxocholestanoyl-CoA -> Propionyl-CoA + Chenodeoxyglycocholoyl-CoA in the cytosol. acetyl-CoA C-acyltransferase, putative / 3-ketoacyl-CoA thiolase, putative (EC 2.3.1.9, 2.3.1.16), encoded by NOEMGP_10645 or NOEMGP_14215 or NOEMGP_15040.
- NAD + 3alpha,7alpha,12alpha,24-Tetrahydroxy-5beta-cholestanoyl-CoA <-> H+ + NADH + 3alpha,7alpha,12alpha-Trihydroxy-5beta-24-oxocholestanoyl-CoA in the cytosol. 3alpha,7alpha,12alpha,24-tetrahydroxy-5beta-cholestanoyl-CoA:NAD+ oxidoreductase (EC 1.1.1.35), encoded by NOEMGP_10635 or NOEMGP_14205 or NOEMGP_15045. KEGG R04812; MetaNetX MNXR109136.
- NAD + (24R,25R)-3alpha,7alpha,12alpha,24-Tetrahydroxy-5beta-cholestan-26- oyl-CoA <-> H+ + NADH + 3alpha,7alpha,12alpha-Trihydroxy-5beta-24-oxocholestanoyl-CoA in the cytosol. 3alpha,7alpha,12alpha,24-tetrahydroxy-5beta-cholestanoyl-CoA:NAD+ oxidoreductase (EC 1.1.1.35), encoded by NOEMGP_10635 or NOEMGP_14205 or NOEMGP_15045.
- NAD + (Hydroxymethylphenyl)succinyl-CoA <-> H+ + NADH + Benzoylsuccinyl-CoA in the cytosol. (3S)-3-Hydroxyacyl-CoA:NAD+ oxidoreductase (EC 1.1.1.35), encoded by NOEMGP_10635 or NOEMGP_14205 or NOEMGP_15045. KEGG R05575; MetaNetX MNXR109693.
- H+ + NADH + 3-Oxoadipyl-CoA -> NAD + (3S)-3-Hydroxyadipyl-CoA in the cytosol. (S)-3-hydroxyacyl-CoA:NAD+ oxidoreductase (EC 1.1.1.35), encoded by NOEMGP_10635 or NOEMGP_14205 or NOEMGP_15045. KEGG R06941; MetaNetX MNXR100555.
- NAD + 3-Hydroxy-5-methylhex-4-enoyl-CoA <-> H+ + NADH + 5-Methyl-3-oxo-4-hexenoyl-CoA in the cytosol. 3-hydroxy-5-methylhex-4-enoyl-CoA:NAD+ oxidoreductase (EC 1.1.1.35), encoded by NOEMGP_10635 or NOEMGP_14205 or NOEMGP_15045. KEGG R08094; MetaNetX MNXR111673.
- NAD + (S)-3-Hydroxyoctadecanoyl-CoA -> H+ + NADH + 3-Oxostearoyl-CoA in the cytosol. 3-hydroxyacyl-CoA dehydrogenase (3-oxooctadecanoyl-CoA) (EC 1.1.1.35), encoded by NOEMGP_10635 or NOEMGP_14205 or NOEMGP_15045.
- CoA + 3-Oxostearoyl-CoA -> H+ + Acetyl-CoA + Palmitoyl-CoA in the cytosol. 3-ketoacyl-CoA thiolase (EC 2.3.1.9, 2.3.1.16), encoded by NOEMGP_10645 or NOEMGP_14215 or NOEMGP_15040.
- NAD + (2R)-3-hydroxy-2-methylpropanoate <-> H+ + NADH + (2S)-2-methyl-3-oxopropanoate in the cytosol. 3-Hydroxy-2-methylpropanoate:NAD+ oxidoreductase (EC 1.1.1.35), encoded by NOEMGP_10635 or NOEMGP_14205 or NOEMGP_15045.